AGORA2 Acinetobacter johnsonii SH046: Nucleotide salvage pathway
Organism: Acinetobacter johnsonii SH046
4 reactions and 3 genes.

1. Adenine Phosphoribosyltransferase, EC 2.4.2.7, 2.4.2.8
   Adenine + 5-Phospho-alpha-D-ribose 1-diphosphate → AMP + Diphosphate  (cytosol)
   Genes: g.2448.peg.2119

2. Guanine Phosphoribosyltransferase, EC 2.4.2.22, 2.4.2.7, 2.4.2.8
   Guanine + 5-Phospho-alpha-D-ribose 1-diphosphate → GMP + Diphosphate  (cytosol)
   Genes: g.2448.peg.2232

3. Hypoxanthine Phosphoribosyltransferase (Hypoxanthine), EC 2.4.2.8
   Hypoxanthine + 5-Phospho-alpha-D-ribose 1-diphosphate → IMP + Diphosphate  (cytosol)
   Genes: g.2448.peg.2232

4. uracil phosphoribosyltransferase, EC 2.4.2.9
   5-Phospho-alpha-D-ribose 1-diphosphate + uracil → Diphosphate + UMP  (cytosol)
   Genes: g.2448.peg.491 and unknown gene

Genes: g.2448.peg.2119, g.2448.peg.2232, g.2448.peg.491